A KEGG organism pathway
Organism: Streptococcus pneumoniae ATCC 700669 (serotype 23F ST81 lineage) (Prokaryotes > Bacteria > Bacilli > Streptococcus) (part 1 of 2)
Genes are placed on KEGG's reference pathway by orthology. The organism may not use every step.

Reaction sequence 1
1. Pyruvate <=> (S)-2-Acetolactate. (S)-2-Acetolactate + CO2 <=> 2 Pyruvate (R00226, EC 2.2.1.6). Catalysed by acetolactate synthase I/II/III large subunit: alsS (SPN23F04170); acetolactate synthase I/III small subunit: ilvH (SPN23F04180).
2. (S)-2-Acetolactate <=> 3-Hydroxy-3-methyl-2-oxobutanoic acid (R05071, EC 1.1.1.86). Catalysed by ketol-acid reductoisomerase: ilvC (SPN23F04190).
3. 3-Hydroxy-3-methyl-2-oxobutanoic acid <=> (R)-2,3-Dihydroxy-3-methylbutanoate. (R)-2,3-Dihydroxy-3-methylbutanoate + NADP+ <=> 3-Hydroxy-3-methyl-2-oxobutanoic acid + NADPH + H+ (R04440, EC 1.1.1.86). Catalysed by ketol-acid reductoisomerase: ilvC.
* Alternative to steps 2-3: (S)-2-Acetolactate => (R)-2,3-Dihydroxy-3-methylbutanoate. (R)-2,3-Dihydroxy-3-methylbutanoate + NADP+ <=> (S)-2-Acetolactate + NADPH + H+ (R04439, EC 1.1.1.86). Catalysed by ketol-acid reductoisomerase: ilvC.
4. (R)-2,3-Dihydroxy-3-methylbutanoate <=> 3-Methyl-2-oxobutanoic acid. (R)-2,3-Dihydroxy-3-methylbutanoate <=> 3-Methyl-2-oxobutanoic acid + H2O (R04441, EC 4.2.1.9). Catalysed by dihydroxy-acid dehydratase: ilvD (SPN23F21580).
5. 3-Methyl-2-oxobutanoic acid <=> L-Valine. L-Valine + 2-Oxoglutarate <=> 3-Methyl-2-oxobutanoic acid + L-Glutamate (R01214, EC 2.6.1.42). Catalysed by branched-chain amino acid aminotransferase: SPN23F07770.
6. New starting compound: 2-Oxobutanoate <=> (S)-2-Aceto-2-hydroxybutanoate. Pyruvate + 2-Oxobutanoate <=> (S)-2-Aceto-2-hydroxybutanoate + CO2 (R08648, EC 2.2.1.6). Catalysed by acetolactate synthase I/II/III large subunit: alsS; acetolactate synthase I/III small subunit: ilvH.
7. (S)-2-Aceto-2-hydroxybutanoate <=> (R)-3-Hydroxy-3-methyl-2-oxopentanoate (R05069, EC 1.1.1.86). Catalysed by ketol-acid reductoisomerase: ilvC.
8. (R)-3-Hydroxy-3-methyl-2-oxopentanoate <=> (R)-2,3-Dihydroxy-3-methylpentanoate. (R)-2,3-Dihydroxy-3-methylpentanoate + NADP+ <=> (R)-3-Hydroxy-3-methyl-2-oxopentanoate + NADPH + H+ (R05068, EC 1.1.1.86). Catalysed by ketol-acid reductoisomerase: ilvC.
9. (R)-2,3-Dihydroxy-3-methylpentanoate <=> (S)-3-Methyl-2-oxopentanoic acid. (R)-2,3-Dihydroxy-3-methylpentanoate <=> (S)-3-Methyl-2-oxopentanoic acid + H2O (R05070, EC 4.2.1.9). Catalysed by dihydroxy-acid dehydratase: ilvD.
10. (S)-3-Methyl-2-oxopentanoic acid <=> L-Isoleucine. L-Isoleucine + 2-Oxoglutarate <=> (S)-3-Methyl-2-oxopentanoic acid + L-Glutamate (R02199, EC 2.6.1.42). Catalysed by branched-chain amino acid aminotransferase: SPN23F07770.

Reaction sequence 2
1. GTP <=> 2,5-Diamino-6-(5-phospho-D-ribosylamino)pyrimidin-4(3H)-one. GTP + 4 H2O <=> Formate + 2,5-Diamino-6-(5-phospho-D-ribosylamino)pyrimidin-4(3H)-one + 2 Orthophosphate (R00425, EC 3.5.4.25). Catalysed by 3,4-dihydroxy 2-butanone 4-phosphate synthase / GTP cyclohydrolase II: ribA (SPN23F01730).
2. 2,5-Diamino-6-(5-phospho-D-ribosylamino)pyrimidin-4(3H)-one <=> 5-Amino-6-(5'-phosphoribosylamino)uracil. 2,5-Diamino-6-(5-phospho-D-ribosylamino)pyrimidin-4(3H)-one + H2O <=> 5-Amino-6-(5'-phosphoribosylamino)uracil + Ammonia (R03459, EC 3.5.4.26). Catalysed by diaminohydroxyphosphoribosylaminopyrimidine deaminase / 5-amino-6-(5-phosphoribosylamino)uracil reductase: ribD (SPN23F01750).
3. 5-Amino-6-(5'-phosphoribosylamino)uracil <=> 5-Amino-6-(5'-phospho-D-ribitylamino)uracil. 5-Amino-6-(5'-phospho-D-ribitylamino)uracil + NADP+ <=> 5-Amino-6-(5'-phosphoribosylamino)uracil + NADPH + H+ (R03458, EC 1.1.1.193). Catalysed by diaminohydroxyphosphoribosylaminopyrimidine deaminase / 5-amino-6-(5-phosphoribosylamino)uracil reductase: ribD.
4. 5-Amino-6-(5'-phospho-D-ribitylamino)uracil <=> 5-Amino-6-(1-D-ribitylamino)uracil. 5-Amino-6-(5'-phospho-D-ribitylamino)uracil + H2O <=> 5-Amino-6-(1-D-ribitylamino)uracil + Orthophosphate (R07280, EC 3.1.3.104). Catalysed by 5-amino-6-(5-phospho-D-ribitylamino)uracil phosphatase: SPN23F02750.
5. New starting compound: D-Ribulose 5-phosphate <=> L-3,4-Dihydroxybutan-2-one 4-phosphate. D-Ribulose 5-phosphate <=> L-3,4-Dihydroxybutan-2-one 4-phosphate + Formate (R07281, EC 4.1.99.12). Catalysed by 3,4-dihydroxy 2-butanone 4-phosphate synthase / GTP cyclohydrolase II: ribA.
6. 5-Amino-6-(1-D-ribitylamino)uracil + L-3,4-Dihydroxybutan-2-one 4-phosphate <=> 6,7-Dimethyl-8-(D-ribityl)lumazine. 5-Amino-6-(1-D-ribitylamino)uracil + L-3,4-Dihydroxybutan-2-one 4-phosphate <=> 6,7-Dimethyl-8-(D-ribityl)lumazine + 2 H2O + Orthophosphate (R04457, EC 2.5.1.78). Catalysed by 6,7-dimethyl-8-ribityllumazine synthase: ribH (SPN23F01720).
7. 6,7-Dimethyl-8-(D-ribityl)lumazine <=> Riboflavin. 2 6,7-Dimethyl-8-(D-ribityl)lumazine <=> Riboflavin + 5-Amino-6-(1-D-ribitylamino)uracil (R00066, EC 2.5.1.9). Catalysed by riboflavin synthase: ribE (SPN23F01740).
8. Riboflavin <=> FMN. ATP + Riboflavin <=> ADP + FMN (R00549, EC 2.7.1.26). Catalysed by riboflavin kinase / FMN adenylyltransferase: ribC (SPN23F10310).
9. FMN <=> FAD. ATP + FMN <=> Diphosphate + FAD (R00161, EC 2.7.7.2). Catalysed by riboflavin kinase / FMN adenylyltransferase: ribC.

Reaction sequence 3
1. Chorismate <=> Anthranilate. Chorismate + Ammonia <=> Anthranilate + Pyruvate + H2O (R00985, EC 4.1.3.27). Catalysed by anthranilate synthase component I: trpE (SPN23F18370); anthranilate synthase component II: trpG (SPN23F18360). Alternatively: Chorismate + L-Glutamine <=> Anthranilate + Pyruvate + L-Glutamate (R00986, EC 4.1.3.27). Catalysed by anthranilate synthase component I: trpE; anthranilate synthase component II: trpG.
2. Anthranilate <=> N-(5-Phospho-D-ribosyl)anthranilate. N-(5-Phospho-D-ribosyl)anthranilate + Diphosphate <=> Anthranilate + 5-Phospho-alpha-D-ribose 1-diphosphate (R01073, EC 2.4.2.18). Catalysed by anthranilate phosphoribosyltransferase: trpD (SPN23F18350).
3. N-(5-Phospho-D-ribosyl)anthranilate <=> 1-(2-Carboxyphenylamino)-1-deoxy-D-ribulose 5-phosphate (R03509, EC 5.3.1.24). Catalysed by phosphoribosylanthranilate isomerase: trpF (SPN23F18330).
4. 1-(2-Carboxyphenylamino)-1-deoxy-D-ribulose 5-phosphate <=> Indoleglycerol phosphate. 1-(2-Carboxyphenylamino)-1-deoxy-D-ribulose 5-phosphate <=> Indoleglycerol phosphate + CO2 + H2O (R03508, EC 4.1.1.48). Catalysed by indole-3-glycerol phosphate synthase: trpC (SPN23F18340).
5. Indoleglycerol phosphate <=> L-Tryptophan. L-Serine + Indoleglycerol phosphate <=> L-Tryptophan + D-Glyceraldehyde 3-phosphate + H2O (R02722, EC 4.2.1.20). Catalysed by tryptophan synthase alpha chain: trpA (SPN23F18310); tryptophan synthase beta chain: trpB (SPN23F18320).

Reaction sequence 4
1. L-Aspartate <=> 4-Phospho-L-aspartate. ATP + L-Aspartate <=> ADP + 4-Phospho-L-aspartate (R00480, EC 2.7.2.4). Catalysed by aspartate kinase: SPN23F03890.
2. 4-Phospho-L-aspartate <=> L-Aspartate 4-semialdehyde. L-Aspartate 4-semialdehyde + Orthophosphate + NADP+ <=> 4-Phospho-L-aspartate + NADPH + H+ (R02291, EC 1.2.1.11). Catalysed by aspartate-semialdehyde dehydrogenase: asd (SPN23F09380).
3. L-Aspartate 4-semialdehyde <=> L-Homoserine. L-Homoserine + NAD+ <=> L-Aspartate 4-semialdehyde + NADH + H+ (R01773, EC 1.1.1.3). Catalysed by homoserine dehydrogenase: hom (SPN23F13270). Alternatively: L-Homoserine + NADP+ <=> L-Aspartate 4-semialdehyde + NADPH + H+ (R01775, EC 1.1.1.3). Catalysed by homoserine dehydrogenase: hom.
4. L-Homoserine <=> O-Phospho-L-homoserine. ATP + L-Homoserine <=> ADP + O-Phospho-L-homoserine (R01771, EC 2.7.1.39). Catalysed by homoserine kinase: thrB (SPN23F13260).
5. O-Phospho-L-homoserine <=> L-Threonine. O-Phospho-L-homoserine + H2O <=> L-Threonine + Orthophosphate (R01466, EC 4.2.3.1). Catalysed by threonine synthase: SPN23F20900.

Reaction sequence 5
1. D-Glucose 1-phosphate <=> dTDP-glucose. dTTP + D-Glucose 1-phosphate <=> Diphosphate + dTDP-glucose (R02328, EC 2.7.7.24). Catalysed by glucose-1-phosphate thymidylyltransferase: rmlA (SPN23F03330).
2. dTDP-glucose <=> dTDP-4-oxo-6-deoxy-D-glucose. dTDP-glucose <=> dTDP-4-oxo-6-deoxy-D-glucose + H2O (R06513, EC 4.2.1.46). Catalysed by dTDP-glucose 4,6-dehydratase: rmlB (SPN23F03350).
3. dTDP-4-oxo-6-deoxy-D-glucose <=> dTDP-4-dehydro-beta-L-rhamnose (R06514, EC 5.1.3.13). Catalysed by dTDP-4-dehydrorhamnose 3,5-epimerase: rmlC (SPN23F03340).
4. dTDP-4-dehydro-beta-L-rhamnose <=> dTDP-L-rhamnose. dTDP-L-rhamnose + NADP+ <=> dTDP-4-dehydro-beta-L-rhamnose + NADPH + H+ (R02777, EC 1.1.1.133). Catalysed by dTDP-4-dehydrorhamnose reductase: rmlD (SPN23F03360).

Reaction sequence 6
1. Dimethylallyl diphosphate + Isopentenyl diphosphate <=> Geranyl diphosphate. Dimethylallyl diphosphate + Isopentenyl diphosphate <=> Diphosphate + Geranyl diphosphate (R01658, EC 2.5.1.1). Catalysed by geranylgeranyl diphosphate synthase, type II: fps (SPN23F11050).
2. Geranyl diphosphate + Isopentenyl diphosphate <=> trans,trans-Farnesyl diphosphate. Geranyl diphosphate + Isopentenyl diphosphate <=> Diphosphate + trans,trans-Farnesyl diphosphate (R02003, EC 2.5.1.10). Catalysed by geranylgeranyl diphosphate synthase, type II: fps.
3. trans,trans-Farnesyl diphosphate + Isopentenyl diphosphate <=> Geranylgeranyl diphosphate. trans,trans-Farnesyl diphosphate + Isopentenyl diphosphate <=> Diphosphate + Geranylgeranyl diphosphate (R02061, EC 2.5.1.29). Catalysed by geranylgeranyl diphosphate synthase, type II: fps.

Reaction sequence 7
1. L-Serine <=> O-Acetyl-L-serine. L-Serine + Acetyl-CoA <=> O-Acetyl-L-serine + CoA (R00586, EC 2.3.1.30). Catalysed by serine O-acetyltransferase: cysE (SPN23F05320).
2. O-Acetyl-L-serine + Hydrogen sulfide <=> L-Cysteine. O-Acetyl-L-serine + Hydrogen sulfide <=> L-Cysteine + Acetate (R00897, EC 2.5.1.47). Catalysed by cysteine synthase: cysM (SPN23F22430).

Reaction sequence 8 (genes listed for only part of it)
1. L-Aspartate <=> 4-Phospho-L-aspartate. Reaction R00480 (SPN23F03890), as in step 1 of reaction sequence 4.
2. 4-Phospho-L-aspartate <=> L-Aspartate 4-semialdehyde. Reaction R02291 (asd), as in step 2 of reaction sequence 4.
3. L-Aspartate 4-semialdehyde <=> (2S,4S)-4-Hydroxy-2,3,4,5-tetrahydrodipicolinate. L-Aspartate 4-semialdehyde + Pyruvate <=> (2S,4S)-4-Hydroxy-2,3,4,5-tetrahydrodipicolinate + H2O (R10147, EC 4.3.3.7). Catalysed by 4-hydroxy-tetrahydrodipicolinate synthase: dapA (SPN23F09390).
4. (2S,4S)-4-Hydroxy-2,3,4,5-tetrahydrodipicolinate <=> 2,3,4,5-Tetrahydrodipicolinate. 2,3,4,5-Tetrahydrodipicolinate + NAD+ + H2O <=> (2S,4S)-4-Hydroxy-2,3,4,5-tetrahydrodipicolinate + NADH + H+ (R04198, EC 1.17.1.8). Catalysed by 4-hydroxy-tetrahydrodipicolinate reductase: dapB (SPN23F15220). Alternatively: 2,3,4,5-Tetrahydrodipicolinate + NADP+ + H2O <=> (2S,4S)-4-Hydroxy-2,3,4,5-tetrahydrodipicolinate + NADPH + H+ (R04199, EC 1.17.1.8). Catalysed by 4-hydroxy-tetrahydrodipicolinate reductase: dapB.
5. 2,3,4,5-Tetrahydrodipicolinate <=> LL-2,6-Diaminoheptanedioate. Reaction R07613. No gene is listed for this step.
6. LL-2,6-Diaminoheptanedioate <=> meso-2,6-Diaminoheptanedioate. Reaction R02735. No gene is listed for this step.
7. meso-2,6-Diaminoheptanedioate <=> L-Lysine. meso-2,6-Diaminoheptanedioate <=> L-Lysine + CO2 (R00451, EC 4.1.1.20). Catalysed by diaminopimelate decarboxylase: SPN23F19980.

Reaction sequence 9 (genes listed for only part of it)
1. Phosphoenolpyruvate + D-Erythrose 4-phosphate <=> 2-Dehydro-3-deoxy-D-arabino-heptonate 7-phosphate. Phosphoenolpyruvate + D-Erythrose 4-phosphate + H2O <=> 2-Dehydro-3-deoxy-D-arabino-heptonate 7-phosphate + Orthophosphate (R01826, EC 2.5.1.54). Catalysed by 3-deoxy-7-phosphoheptulonate synthase: aroF (SPN23F16990), aroF1 (SPN23F17000).
2. 2-Dehydro-3-deoxy-D-arabino-heptonate 7-phosphate <=> 3-Dehydroquinate. 2-Dehydro-3-deoxy-D-arabino-heptonate 7-phosphate <=> 3-Dehydroquinate + Orthophosphate (R03083, EC 4.2.3.4). Catalysed by 3-dehydroquinate synthase: aroB (SPN23F13410).
3. 3-Dehydroquinate <=> 3-Dehydroshikimate. 3-Dehydroquinate <=> 3-Dehydroshikimate + H2O (R03084, EC 4.2.1.10). Catalysed by 3-dehydroquinate dehydratase I: aroD (SPN23F13430).
4. 3-Dehydroshikimate <=> Shikimate. Reaction R02413. No gene is listed for this step.
5. Shikimate <=> Shikimate 3-phosphate. ATP + Shikimate <=> ADP + Shikimate 3-phosphate (R02412, EC 2.7.1.71). Catalysed by shikimate kinase: aroK (SPN23F13360).
6. Shikimate 3-phosphate <=> 5-O-(1-Carboxyvinyl)-3-phosphoshikimate. Phosphoenolpyruvate + Shikimate 3-phosphate <=> Orthophosphate + 5-O-(1-Carboxyvinyl)-3-phosphoshikimate (R03460, EC 2.5.1.19). Catalysed by 3-phosphoshikimate 1-carboxyvinyltransferase: aroA (SPN23F13370).
7. 5-O-(1-Carboxyvinyl)-3-phosphoshikimate <=> Chorismate. 5-O-(1-Carboxyvinyl)-3-phosphoshikimate <=> Chorismate + Orthophosphate (R01714, EC 4.2.3.5). Catalysed by chorismate synthase: aroF (SPN23F13400).

Reaction sequence 10 (genes listed for only part of it)
1. Acetyl-CoA <=> Acetoacetyl-CoA. Reaction R00238. No gene is listed for this step.
2. Acetoacetyl-CoA + Acetyl-CoA <=> (S)-3-Hydroxy-3-methylglutaryl-CoA. (S)-3-Hydroxy-3-methylglutaryl-CoA + CoA <=> Acetyl-CoA + H2O + Acetoacetyl-CoA (R01978, EC 2.3.3.10). Catalysed by hydroxymethylglutaryl-CoA synthase: mvaS (SPN23F17280).
3. (S)-3-Hydroxy-3-methylglutaryl-CoA <=> (R)-Mevalonate. Reaction R02082. No gene is listed for this step.
4. (R)-Mevalonate <=> (R)-5-Phosphomevalonate. ATP + (R)-Mevalonate <=> ADP + (R)-5-Phosphomevalonate (R02245, EC 2.7.1.36). Catalysed by mevalonate kinase: mvaK1 (SPN23F03530).
5. (R)-5-Phosphomevalonate <=> (R)-5-Diphosphomevalonate. ATP + (R)-5-Phosphomevalonate <=> ADP + (R)-5-Diphosphomevalonate (R03245, EC 2.7.4.2). Catalysed by phosphomevalonate kinase: mvaK2 (SPN23F03550).
6. (R)-5-Diphosphomevalonate <=> Isopentenyl diphosphate. ATP + (R)-5-Diphosphomevalonate <=> ADP + Orthophosphate + Isopentenyl diphosphate + CO2 (R01121, EC 4.1.1.33). Catalysed by diphosphomevalonate decarboxylase: mvaD (SPN23F03540).
7. Isopentenyl diphosphate <=> Dimethylallyl diphosphate (R01123, EC 5.3.3.2). Catalysed by isopentenyl-diphosphate Delta-isomerase: fni (SPN23F03560).

Reaction sequence 11 (genes listed for only part of it)
1. D-Glucose 1-phosphate <=> ADP-glucose. ATP + D-Glucose 1-phosphate <=> Diphosphate + ADP-glucose (R00948, EC 2.7.7.27). Catalysed by glucose-1-phosphate adenylyltransferase: glgC (SPN23F10420), SPN23F10430.
2. ADP-glucose <=> Amylose. ADP-glucose + Amylose <=> ADP + Amylose (R02421, EC 2.4.1.21). Catalysed by starch synthase: glgA (SPN23F10440).
3. Amylose <=> Starch (R02110, EC 2.4.1.18). Catalysed by 1,4-alpha-glucan branching enzyme: glgB (SPN23F10410).
4. Starch <=> Maltodextrin. Reaction R11261. No gene is listed for this step.
5. Maltodextrin <=> 1-alpha-D-[(1->4)-alpha-D-Glucosyl](n-1)-alpha-D-glucopyranoside. Reaction R01824. No gene is listed for this step.
6. 1-alpha-D-[(1->4)-alpha-D-Glucosyl](n-1)-alpha-D-glucopyranoside <=> alpha,alpha-Trehalose. Reaction R11256. No gene is listed for this step.

Reaction sequence 12 (genes listed for only part of it)
1. Ammonia <=> L-Glutamine. ATP + L-Glutamate + Ammonia <=> ADP + Orthophosphate + L-Glutamine (R00253, EC 6.3.1.2). Catalysed by glutamine synthetase: glnA (SPN23F04560).
2. L-Glutamine <=> Carbamoyl phosphate. 2 ATP + L-Glutamine + HCO3- + H2O <=> 2 ADP + Orthophosphate + L-Glutamate + Carbamoyl phosphate (R00575, EC 6.3.5.5). Catalysed by carbamoyl-phosphate synthase large subunit: carB (SPN23F11690); carbamoyl-phosphate synthase small subunit: carA (SPN23F11700).
3. Carbamoyl phosphate <=> L-Citrulline. Carbamoyl phosphate + L-Ornithine <=> Orthophosphate + L-Citrulline (R01398, EC 2.1.3.3). Catalysed by ornithine carbamoyltransferase: arcB (SPN23F21810).
4. L-Citrulline <=> N-(L-Arginino)succinate. Reaction R01954. No gene is listed for this step.
5. N-(L-Arginino)succinate <=> L-Arginine. Reaction R01086. No gene is listed for this step.
6. L-Arginine <=> CO2 + Ammonia. Reaction R13308. No gene is listed for this step.

Reaction sequence 13 (genes listed for only part of it)
1. Chorismate <=> Prephenate (R01715, EC 5.4.99.5). Catalysed by chorismate mutase: SPN23F11900.
2. Prephenate <=> Phenylpyruvate. Prephenate <=> Phenylpyruvate + H2O + CO2 (R01373, EC 4.2.1.51). Catalysed by prephenate dehydratase: pheA (SPN23F13350).
3. Phenylpyruvate <=> L-Phenylalanine. Reaction R00694. No gene is listed for this step.

Further reactions
* (S)-3-Hydroxy-3-methylglutaryl-CoA <=> (R)-Mevalonate. (R)-Mevalonate + CoA + 2 NAD+ <=> (S)-3-Hydroxy-3-methylglutaryl-CoA + 2 NADH + 2 H+ (R02081, EC 1.1.1.88). Catalysed by hydroxymethylglutaryl-CoA reductase: mvaA (SPN23F17270).
* Protoporphyrin <=> Heme. Protoporphyrin + Fe2+ <=> Heme + 2 H+ (R00310, EC 4.98.1.1). Catalysed by protoporphyrin/coproporphyrin ferrochelatase: hemH (SPN23F09340).
* 2-Phosphoglycolate <=> Glycolate. 2-Phosphoglycolate + H2O <=> Glycolate + Orthophosphate (R01334, EC 3.1.3.18). Catalysed by phosphoglycolate phosphatase: SPN23F01170.
* Glycine <=> L-Serine. 5,10-Methylenetetrahydrofolate + Glycine + H2O <=> Tetrahydrofolate + L-Serine (R00945, EC 2.1.2.1). Catalysed by glycine hydroxymethyltransferase: glyA (SPN23F09470).
* Glycine <=> Ammonia. Glycine + Tetrahydrofolate + NAD+ <=> 5,10-Methylenetetrahydrofolate + Ammonia + CO2 + NADH + H+ (R01221, EC 1.4.1.27). Catalysed by dihydrolipoyl dehydrogenase: acoL (SPN23F10650).
* D-Fructose 6-phosphate <=> D-Mannose 6-phosphate. D-Mannose 6-phosphate <=> D-Fructose 6-phosphate (R00772, EC 5.3.1.8). Catalysed by mannose-6-phosphate isomerase: pmi (SPN23F06600).
* Anthraniloyl-CoA <=> 2-Methylquinolin-4-ol. Anthraniloyl-CoA + 2 Malonyl-CoA <=> 2-Methylquinolin-4-ol + 3 CO2 + 3 CoA (R12049, EC 2.3.1.-). Catalysed by acyl carrier protein: SPN23F00560, acpP (SPN23F03930).
* Indoleglycerol phosphate <=> Indole. Indoleglycerol phosphate <=> Indole + D-Glyceraldehyde 3-phosphate (R02340, EC 4.2.1.20). Catalysed by tryptophan synthase alpha chain: trpA; tryptophan synthase beta chain: trpB.
* L-Methionine <=> S-Adenosyl-L-methionine. Orthophosphate + Diphosphate + S-Adenosyl-L-methionine <=> ATP + L-Methionine + H2O (R00177, EC 2.5.1.6). Catalysed by S-adenosylmethionine synthetase: metK (SPN23F06840).
* alpha-Isopropylmalate <=> 2-Isopropylmaleate. alpha-Isopropylmalate <=> 2-Isopropylmaleate + H2O (R03968, EC 4.2.1.33). Catalysed by 3-isopropylmalate/(R)-2-methylmalate dehydratase small subunit: SPN23F11500.
* (2R,3S)-3-Isopropylmalate <=> 2-Isopropylmaleate. (2R,3S)-3-Isopropylmalate <=> 2-Isopropylmaleate + H2O (R04001, EC 4.2.1.33). Catalysed by 3-isopropylmalate/(R)-2-methylmalate dehydratase small subunit: SPN23F11500.
* (2R,3S)-3-Isopropylmalate <=> (2S)-2-Isopropyl-3-oxosuccinate. (2R,3S)-3-Isopropylmalate + NAD+ <=> (2S)-2-Isopropyl-3-oxosuccinate + NADH + H+ (R04426, EC 1.1.1.85). Catalysed by 3-isopropylmalate dehydrogenase: leuB (SPN23F11520).
* L-Arogenate <=> L-Phenylalanine. L-Arogenate <=> L-Phenylalanine + H2O + CO2 (R00691, EC 4.2.1.51). Catalysed by prephenate dehydratase: pheA.
* trans,trans-Farnesyl diphosphate <=> di-trans,poly-cis-Undecaprenyl diphosphate. trans,trans-Farnesyl diphosphate + 8 Isopentenyl diphosphate <=> di-trans,poly-cis-Undecaprenyl diphosphate + 8 Diphosphate (R06447, EC 2.5.1.31). Catalysed by undecaprenyl diphosphate synthase: uppS (SPN23F02490).
* Acyl-carrier protein + Malonyl-CoA <=> Malonyl-[acyl-carrier protein]. Malonyl-CoA + Acyl-carrier protein <=> CoA + Malonyl-[acyl-carrier protein] (R01626, EC 2.3.1.39). Catalysed by [acyl-carrier-protein] S-malonyltransferase: fabD (SPN23F03950).
* Acetyl-CoA <=> Malonyl-CoA. ATP + Acetyl-CoA + HCO3- <=> ADP + Orthophosphate + Malonyl-CoA (R00742, EC 6.4.1.2). Catalysed by acetyl-CoA carboxylase, biotin carboxylase subunit: accC (SPN23F04000); acetyl-CoA carboxylase carboxyl transferase subunit alpha: accA (SPN23F04020); acetyl-CoA carboxylase carboxyl transferase subunit beta: accD (SPN23F04010); acetyl-CoA carboxylase biotin carboxyl carrier protein: fabE (SPN23F03980).
* Malonyl-CoA <=> Dodecanoyl-[acyl-carrier protein]. Malonyl-CoA + Acetyl-CoA <=> Dodecanoyl-[acyl-carrier protein] (R11671). Catalysed by 3-oxoacyl-[acyl-carrier protein] reductase: fabG (SPN23F03960), SPN23F07200; [acyl-carrier-protein] S-malonyltransferase: fabD.
* Glycerone phosphate <=> sn-Glycerol 1-phosphate. sn-Glycerol 1-phosphate + NAD+ <=> Glycerone phosphate + NADH + H+ (R05679, EC 1.1.1.261). Catalysed by glycerol-1-phosphate dehydrogenase [NAD(P)+]: wchY (SPN23F03300).
* Glycerone phosphate <=> sn-Glycerol 1-phosphate. sn-Glycerol 1-phosphate + NADP+ <=> Glycerone phosphate + NADPH + H+ (R05680, EC 1.1.1.261). Catalysed by glycerol-1-phosphate dehydrogenase [NAD(P)+]: wchY.
* Pyruvate <=> Phosphoenolpyruvate. ATP + Pyruvate <=> ADP + Phosphoenolpyruvate (R00200, EC 2.7.1.40). Catalysed by pyruvate kinase: pyk (SPN23F08190).
* Pyruvate <=> Acetyl-CoA. Pyruvate + CoA + NAD+ <=> Acetyl-CoA + CO2 + NADH + H+ (R00209, EC 1.2.1.104). Catalysed by pyruvate dehydrogenase E1 component subunit alpha: pdhA (SPN23F10680); pyruvate dehydrogenase E1 component subunit beta: pdhB (SPN23F10670); dihydrolipoyl dehydrogenase: acoL; pyruvate dehydrogenase E2 component (dihydrolipoyllysine-residue acetyltransferase): acoC (SPN23F10660).
* Dimethylallyl diphosphate <=> tRNA containing 6-isopentenyladenosine. Dimethylallyl diphosphate + tRNA adenine <=> Diphosphate + tRNA containing 6-isopentenyladenosine (R01122, EC 2.5.1.75). Catalysed by tRNA dimethylallyltransferase: miaA (SPN23F06070).

Name of this pathway: Biosynthesis of secondary metabolites - Streptococcus pneumoniae ATCC 700669 (serotype 23F ST81 lineage)
KEGG pathway sne01110
Class: Pathway map
